A KEGG organism pathway
Organism: Vibrio cholerae O27 10432-62 (Prokaryotes > Bacteria > other Gammaproteobacteria > Vibrio)
The steps and any description are KEGG's general ones. This genome's genes are matched to them by orthology.

Reaction sequence 1:
Step 1: 5-Phospho-alpha-D-ribose 1-diphosphate <=> 1-(5-Phospho-D-ribosyl)-ATP. 1-(5-Phospho-D-ribosyl)-ATP + Diphosphate <=> ATP + 5-Phospho-alpha-D-ribose 1-diphosphate (R01071, EC 2.4.2.17). Catalysed by ATP phosphoribosyltransferase: hisG (VAB027_1813).
Step 2: 1-(5-Phospho-D-ribosyl)-ATP => Phosphoribosyl-AMP. 1-(5-Phospho-D-ribosyl)-ATP + H2O <=> Phosphoribosyl-AMP + Diphosphate (R04035, EC 3.6.1.31). Catalysed by phosphoribosyl-AMP cyclohydrolase / phosphoribosyl-ATP pyrophosphohydrolase: hisE (VAB027_1820).
Step 3: Phosphoribosyl-AMP => 5-(5-Phospho-D-ribosylaminoformimino)-1-(5-phosphoribosyl)-imidazole-4-carboxamide. Phosphoribosyl-AMP + H2O <=> 5-(5-Phospho-D-ribosylaminoformimino)-1-(5-phosphoribosyl)-imidazole-4-carboxamide (R04037, EC 3.5.4.19). Catalysed by phosphoribosyl-AMP cyclohydrolase / phosphoribosyl-ATP pyrophosphohydrolase: hisE.
Step 4: 5-(5-Phospho-D-ribosylaminoformimino)-1-(5-phosphoribosyl)-imidazole-4-carboxamide <=> N-(5'-Phospho-D-1'-ribulosylformimino)-5-amino-1-(5''-phospho-D-ribosyl)-4-imidazolecarboxamide (R04640, EC 5.3.1.16). Catalysed by phosphoribosylformimino-5-aminoimidazole carboxamide ribotide isomerase: hisA (VAB027_1818).
Step 5: N-(5'-Phospho-D-1'-ribulosylformimino)-5-amino-1-(5''-phospho-D-ribosyl)-4-imidazolecarboxamide => D-erythro-1-(Imidazol-4-yl)glycerol 3-phosphate. N-(5'-Phospho-D-1'-ribulosylformimino)-5-amino-1-(5''-phospho-D-ribosyl)-4-imidazolecarboxamide + L-Glutamine <=> D-erythro-1-(Imidazol-4-yl)glycerol 3-phosphate + 1-(5'-Phosphoribosyl)-5-amino-4-imidazolecarboxamide + L-Glutamate (R04558, EC 4.3.2.10). Catalysed by imidazole glycerol-phosphate synthase subunit HisF: hisF (VAB027_1819); imidazole glycerol-phosphate synthase subunit HisH: hisH (VAB027_1817).
Step 6: D-erythro-1-(Imidazol-4-yl)glycerol 3-phosphate => 3-(Imidazol-4-yl)-2-oxopropyl phosphate. D-erythro-1-(Imidazol-4-yl)glycerol 3-phosphate <=> 3-(Imidazol-4-yl)-2-oxopropyl phosphate + H2O (R03457, EC 4.2.1.19). Catalysed by imidazoleglycerol-phosphate dehydratase / histidinol-phosphatase: hisB (VAB027_1816).
Step 7: 3-(Imidazol-4-yl)-2-oxopropyl phosphate <=> L-Histidinol phosphate. L-Histidinol phosphate + 2-Oxoglutarate <=> 3-(Imidazol-4-yl)-2-oxopropyl phosphate + L-Glutamate (R03243, EC 2.6.1.9). Catalysed by histidinol-phosphate aminotransferase: hisC (VAB027_1815).
Step 8: L-Histidinol phosphate => L-Histidinol. L-Histidinol phosphate + H2O <=> L-Histidinol + Orthophosphate (R03013, EC 3.1.3.15). Catalysed by imidazoleglycerol-phosphate dehydratase / histidinol-phosphatase: hisB.
Step 9: L-Histidinol => L-Histidinal. L-Histidinol + NAD+ <=> L-Histidinal + NADH + H+ (R03012, EC 1.1.1.23). Catalysed by histidinol dehydrogenase: hisD (VAB027_1814).
Step 10: L-Histidinal => L-Histidine. L-Histidinal + H2O + NAD+ <=> L-Histidine + NADH + H+ (R01163, EC 1.1.1.23). Catalysed by histidinol dehydrogenase: hisD.

Reaction sequence 2 (genes listed for only part of it):
Step 1: L-Histidine => Urocanate. L-Histidine <=> Urocanate + Ammonia (R01168, EC 4.3.1.3). Catalysed by histidine ammonia-lyase: hutH (VAB027_1881).
Step 2: Urocanate => 4-Imidazolone-5-propanoate. 4-Imidazolone-5-propanoate <=> Urocanate + H2O (R02914, EC 4.2.1.49). Catalysed by urocanate hydratase: hutU (VAB027_1882).
Step 3: 4-Imidazolone-5-propanoate => N-Formimino-L-glutamate. 4-Imidazolone-5-propanoate + H2O <=> N-Formimino-L-glutamate (R02288, EC 3.5.2.7). Catalysed by imidazolonepropionase: hutI (VAB027_1884).
Step 4: N-Formimino-L-glutamate => N-Formyl-L-glutamate. Reaction R02286. No gene is listed for this step.
Step 5: N-Formyl-L-glutamate => L-Glutamate. Reaction R00525. No gene is listed for this step.
Alternative to steps 4-5: N-Formimino-L-glutamate => L-Glutamate. N-Formimino-L-glutamate + H2O <=> L-Glutamate + Formamide (R02285, EC 3.5.3.8). Catalysed by formiminoglutamase: hutG (VAB027_1883).

Compounds on the reference map, across all species:
L-Glutamate; 2-Oxoglutarate; L-Aspartate; 5-Phospho-alpha-D-ribose 1-diphosphate; L-Histidine; Carnosine; Histamine; N-Formimino-L-glutamate; Urocanate; L-Histidinol; N-Formyl-L-aspartate; N-Formyl-L-glutamate; L-Histidinol phosphate; N(pi)-Methyl-L-histidine; beta-Alanyl-N(pi)-methyl-L-histidine; 3-(Imidazol-4-yl)-2-oxopropyl phosphate; L-Histidinal; 1-(5-Phospho-D-ribosyl)-ATP; Phosphoribosyl-AMP; Imidazole-4-acetate; Imidazol-5-yl-pyruvate; N-Formimino-L-aspartate; 4-Imidazolone-5-propanoate; 1-(5-Phosphoribosyl)imidazole-4-acetate; D-erythro-1-(Imidazol-4-yl)glycerol 3-phosphate; 1-(5'-Phosphoribosyl)-5-amino-4-imidazolecarboxamide; 5-(5-Phospho-D-ribosylaminoformimino)-1-(5-phosphoribosyl)-imidazole-4-carboxamide; N-(5'-Phospho-D-1'-ribulosylformimino)-5-amino-1-(5''-phospho-D-ribosyl)-4-imidazolecarboxamide; N-Methylhistamine; Imidazole-4-acetaldehyde; (1-Ribosylimidazole)-4-acetate; 4-Imidazolone-5-acetate; 4-(beta-Acetylaminoethyl)imidazole; Hydantoin-5-propionate; Imidazole lactate; Ergothioneine; Thiourocanic acid; 4-Oxoglutaramate; Hercynine; Methylimidazole acetaldehyde; Methylimidazoleacetic acid; N-Carbamyl-L-glutamate; Isoglutamine; Formylisoglutamine; Dihydrourocanate; S-(Hercyn-2-yl)-L-cysteine S-oxide; gamma-L-Glutamyl-S-(hercyn-2-yl)-L-cysteine S-oxide

The pathway described above: Histidine metabolism - Vibrio cholerae O27 10432-62
KEGG pathway vcz00340
Class: Metabolism > Amino acid metabolism

Modules complete in this genome:
Histidine biosynthesis, PRPP => histidine (M00026)
Histidine degradation, histidine => N-formiminoglutamate => glutamate (M00045)

Related pathways:
Pentose phosphate pathway; Purine metabolism; Alanine, aspartate and glutamate metabolism
